Glyoxylate and dicarboxylate metabolism in Streptococcus thermophilus MN-ZLW-002
Subsystem of Path2Models BMID000000142223, a genome-scale metabolic model of Streptococcus thermophilus MN-ZLW-002. It holds 7 reactions and 5 genes.
The model assigns no subsystems; reactions are grouped by the KEGG pathway of their KEGG reaction, so a group may be only a fragment of its pathway. Arrows are two-way because the pipeline did not curate directions.

reaction | equation | compartment | EC | gene rule | PMID
isocitrate hydro-lyase (cis-aconitate-forming) | H2O + cis-aconitate(3-) ⇌ isocitrate(3-) | intracellular | 4.2.1.3 | Y1U_C1184 | -
citrate hydro-lyase (cis-aconitate-forming) | H2O + cis-aconitate(3-) ⇌ citrate | intracellular | 4.2.1.3, 4.2.1.4 | Y1U_C1184 | -
acetyl-CoA:oxaloacetate C-acetyltransferase (thioester-hydrolysing) | H2O + acetyl-CoA(4-) + oxaloacetate ⇌ H(+) + CoA + citrate | intracellular | 2.3.3.1, 2.3.3.3, 4.1.3.7 | Y1U_C1183 | -
L-Glutamate:ammonia ligase (ADP-forming) | H(+) + L-glutamine zwitterion + ADP + phosphate ⇌ NH4(+) + ATP + L-glutamate | intracellular | 6.3.1.2 | Y1U_C1664 | -
2-Phosphoglycolate phosphohydrolase | H2O + 2-phosphonatoglycolate(3-) ⇌ glycolate + phosphate | intracellular | 3.1.3.18 | Y1U_C0945 | -
5,10-Methylenetetrahydrofolate:glycine hydroxymethyltransferase | (6R)-5,10-methylenetetrahydrofolate + H2O + glycine ⇌ L-serine + (6S)-5,6,7,8-tetrahydrofolate | intracellular | 2.1.2.1 | Y1U_C0721 | -
L-Serine:glyoxylate aminotransferase | L-serine + glyoxylate ⇌ glycine + 3-hydroxypyruvate | intracellular | 2.6.1.45 | Y1U_C0721 | -

Genes: Y1U_C1184, Y1U_C1183, Y1U_C1664, Y1U_C0721, Y1U_C0945